long chain fatty acid ester synthesis (engineered) in Faecalibacterium taiwanense
Subsystem of faecalibacterium_taiwanense (brovolia/bacmodel), a genome-scale metabolic model of Faecalibacterium taiwanense. It holds 35 reactions and 2 genes.

reaction | equation | compartment | EC | gene rule | PMID
pyruvate:thiamin diphosphate acetaldehydetransferase (decarboxylating) | H+ + Pyruvate + TPP → CO2 + 2-Hydroxyethyl-ThPP | cytosol | 2.2.1.6 | scaffold6_size222276_24 | -
Butanoate:CoA ligase (AMP-forming) | ATP + CoA + Butyrate → PPi + H+ + AMP + Butyryl-CoA | cytosol | 6.2.1.2, 6.2.1.3 | scaffold1_size448814_120 | -
Palmitate:CoA ligase (AMP-forming) | ATP + CoA + Palmitate → PPi + H+ + AMP + Palmitoyl-CoA | cytosol | 6.2.1.2, 6.2.1.3 | scaffold1_size448814_120 | -
FACOAL140(ISO) | ATP + CoA + fa1 → PPi + AMP + fa1coa | cytosol | 6.2.1.2, 6.2.1.3 | scaffold1_size448814_120 | -
FACOAL150(anteiso) | ATP + CoA + fa4 → PPi + AMP + fa4coa | cytosol | 6.2.1.2, 6.2.1.3 | scaffold1_size448814_120 | -
FACOAL150(ISO) | ATP + CoA + fa3 → PPi + AMP + fa3coa | cytosol | 6.2.1.2, 6.2.1.3 | scaffold1_size448814_120 | -
FACOAL160(ISO) | ATP + CoA + fa6 → PPi + AMP + fa6coa | cytosol | 6.2.1.2, 6.2.1.3 | scaffold1_size448814_120 | -
FACOAL170(anteiso) | ATP + CoA + fa12 → PPi + AMP + fa12coa | cytosol | 6.2.1.2, 6.2.1.3 | scaffold1_size448814_120 | -
FACOAL170(ISO) | ATP + CoA + fa11 → PPi + AMP + fa11coa | cytosol | 6.2.1.2, 6.2.1.3 | scaffold1_size448814_120 | -
acyl-coenzyme A ligase | ATP + CoA + Myristic acid → PPi + H+ + AMP + Myristoyl-CoA | cytosol | 6.2.1.2, 6.2.1.3 | scaffold1_size448814_120 | -
fatty-acid-CoA ligase (decanoate transport via vectoral Co-A coupling) | ATP [cytosol] + CoA [cytosol] + H+ [extracellular space] + Decanoate [extracellular space] → PPi [cytosol] + 2 H+ [cytosol] + AMP [cytosol] + Decanoyl-CoA [cytosol] | several | 6.2.1.2, 6.2.1.3 | scaffold1_size448814_120 | -
fatty-acid-CoA ligase (dodecanoate transport via vectoral Co-A coupling) | ATP [cytosol] + CoA [cytosol] + H+ [extracellular space] + ddca [extracellular space] → PPi [cytosol] + 2 H+ [cytosol] + AMP [cytosol] + Lauroyl-CoA [cytosol] | several | 6.2.1.2, 6.2.1.3 | scaffold1_size448814_120 | -
fatty-acid-CoA ligase (tetradecanoate transport via vectoral Co-A coupling) | ATP [cytosol] + CoA [cytosol] + H+ [extracellular space] + Myristic acid [extracellular space] → PPi [cytosol] + 2 H+ [cytosol] + AMP [cytosol] + Myristoyl-CoA [cytosol] | several | 6.2.1.2, 6.2.1.3 | scaffold1_size448814_120 | -
fatty-acid-CoA ligase (tetradecenoate transport via vectoral Co-A coupling) | ATP [cytosol] + CoA [cytosol] + H+ [extracellular space] + tetradecenoate [extracellular space] → PPi [cytosol] + H+ [cytosol] + AMP [cytosol] + Tetradecenoyl-CoA [cytosol] | several | 6.2.1.2, 6.2.1.3 | scaffold1_size448814_120 | -
fatty-acid-CoA ligase (hexadecanoate transport via vectoral Co-A coupling) | ATP [cytosol] + CoA [cytosol] + H+ [extracellular space] + Palmitate [extracellular space] → PPi [cytosol] + 2 H+ [cytosol] + AMP [cytosol] + Palmitoyl-CoA [cytosol] | several | 6.2.1.2, 6.2.1.3 | scaffold1_size448814_120 | -
fatty-acid-CoA ligase (hexadecenoate transport via vectoral Co-A coupling) | ATP [cytosol] + CoA [cytosol] + H+ [extracellular space] + hexadecenoate [extracellular space] → PPi [cytosol] + H+ [cytosol] + AMP [cytosol] + Hexadecenoyl-CoA [cytosol] | several | 6.2.1.2, 6.2.1.3 | scaffold1_size448814_120 | -
fatty-acid-CoA ligase (octadecanoate transport via vectoral Co-A coupling) | ATP [cytosol] + CoA [cytosol] + H+ [extracellular space] + ocdca [extracellular space] → PPi [cytosol] + 2 H+ [cytosol] + AMP [cytosol] + strcoa [cytosol] | several | 6.2.1.2, 6.2.1.3 | scaffold1_size448814_120 | -
fatty-acid-CoA ligase (octadecenoate transport via vectoral Co-A coupling) | ATP [cytosol] + CoA [cytosol] + H+ [extracellular space] + octadecenoate [extracellular space] → PPi [cytosol] + H+ [cytosol] + AMP [cytosol] + Octadecenoyl-CoA [cytosol] | several | 6.2.1.2, 6.2.1.3 | scaffold1_size448814_120 | -
fatty-acid-CoA ligase (hexanoate transport via vectoral Co-A coupling) | ATP [cytosol] + CoA [cytosol] + H+ [extracellular space] + Hexanoate [extracellular space] → PPi [cytosol] + 2 H+ [cytosol] + AMP [cytosol] + Hexanoyl-CoA [cytosol] | several | 6.2.1.2, 6.2.1.3 | scaffold1_size448814_120 | -
fatty-acid-CoA ligase (octanoate transport via vectoral Co-A coupling) | ATP [cytosol] + CoA [cytosol] + H+ [extracellular space] + octanoate [extracellular space] → PPi [cytosol] + 2 H+ [cytosol] + AMP [cytosol] + Octanoyl-CoA [cytosol] | several | 6.2.1.2, 6.2.1.3 | scaffold1_size448814_120 | -
octanoyl-CoA ligase | ATP + CoA + octanoate → PPi + H+ + AMP + Octanoyl-CoA | cytosol | 6.2.1.2, 6.2.1.3 | scaffold1_size448814_120 | -
fatty-acid--CoA ligase (octadecynoate) | ATP + CoA + octadecynoate → PPi + AMP + Octadecynoyl-CoA | cytosol | 6.2.1.2, 6.2.1.3 | scaffold1_size448814_120 | -
acyl-coenzyme A ligase | ATP + CoA + ocdca → PPi + H+ + AMP + strcoa | cytosol | 6.2.1.2, 6.2.1.3 | scaffold1_size448814_120 | -
acyl-coenzyme A ligase | ATP + CoA + ddca → PPi + H+ + AMP + Lauroyl-CoA | cytosol | 6.2.1.2, 6.2.1.3 | scaffold1_size448814_120 | -
fatty-acid--CoA ligase (decanoate), peroxisomal | ATP + CoA + Decanoate → PPi + H+ + AMP + Decanoyl-CoA | cytosol | 6.2.1.2, 6.2.1.3 | scaffold1_size448814_120 | -
fatty-acid--CoA ligase (Iso-C16:1) | ATP + CoA + Fatty acid (Iso-C16:1) ⇌ PPi + H+ + AMP + Iso-C16:1 CoA | cytosol | 6.2.1.2, 6.2.1.3 | scaffold1_size448814_120 | -
fatty-acid--CoA ligase (anteiso-C17:1) | ATP + CoA + Fatty acid (Anteiso-C17:1) ⇌ PPi + H+ + AMP + Anteiso-C17:1 CoA | cytosol | 6.2.1.2, 6.2.1.3 | scaffold1_size448814_120 | -
fatty-acid--CoA ligase (Iso-C17:1) | ATP + CoA + Fatty acid (Iso-C17:1) ⇌ PPi + H+ + AMP + Iso-C17:1 CoA | cytosol | 6.2.1.2, 6.2.1.3 | scaffold1_size448814_120 | -
fatty-acid--CoA ligase (Iso-C14:0) | ATP + CoA + fa1 → PPi + AMP + Iso-C14:0 CoA | cytosol | 6.2.1.2, 6.2.1.3 | scaffold1_size448814_120 | -
fatty-acid--CoA ligase (anteiso-C15:0) | ATP + CoA + fa4 → PPi + AMP + Anteiso-C15:0 CoA | cytosol | 6.2.1.2, 6.2.1.3 | scaffold1_size448814_120 | -
fatty-acid--CoA ligase (Iso-C15:0) | ATP + CoA + fa3 → PPi + AMP + Iso-C15:0 CoA | cytosol | 6.2.1.2, 6.2.1.3 | scaffold1_size448814_120 | -
fatty-acid--CoA ligase (Iso-C16:0) | ATP + CoA + fa6 → PPi + AMP + Iso-C16:0 CoA | cytosol | 6.2.1.2, 6.2.1.3 | scaffold1_size448814_120 | -
fatty-acid--CoA ligase (Iso-C17:0) | ATP + CoA + fa11 → PPi + AMP + Iso-C17:0 CoA | cytosol | 6.2.1.2, 6.2.1.3 | scaffold1_size448814_120 | -
acyl coa transferase (c18:1(c9)) | ATP + CoA + Oleate → PPi + H+ + AMP + cis-octadec-9-enoyl-coa | cytosol | 6.2.1.2, 6.2.1.3 | scaffold1_size448814_120 | -
4-Methyl-2-oxopentanoate decarboxylase | H+ + 4MOP → CO2 + 3-Methylbutanal | cytosol | 4.1.1.72 | - | -